bin_155 (David-Lee86/min-com-choc): adenosine ribonucleotides de novo biosynthesis
Organism: an organism or community that the file does not name
3 reactions and 6 genes.

reaction | equation | compartment | EC | gene rule | PMID
ADENYL-KIN-RXN: ATP:AMP phosphotransferase | ATP + AMP <=> 2 ADP | cytosol | - | - | -
ADENYLOSUCCINATE-SYNTHASE-RXN: IMP:L-aspartate ligase (GDP-forming) | L-aspartate + IMP + GTP => N6-(1,2-dicarboxyethyl)AMP + phosphate + GDP + 2 H+ | cytosol | - | (bin_155_contig319_4592_4768_+) or (bin_155_contig319_5222_5488_+) or (bin_155_contig319_3640_3834_+) | -
AMPSYN-RXN: N6-(1,2-Dicarboxyethyl)AMP AMP-lyase | N6-(1,2-dicarboxyethyl)AMP => AMP + fumarate | cytosol | - | (bin_155_contig315_7474_8265_-) or (bin_155_contig315_8424_8675_-) or (bin_155_contig315_8681_8929_-) | -